One subsystem of EMBL GEMs Tamlana nanhaiensis FHC16, a genome-scale metabolic model of Tamlana nanhaiensis FHC16: 13 reactions and 17 genes.
The model file names no subsystems; reactions are grouped by the subsystem or pathway that their identifiers have in BiGG, VMH, KEGG or MetaCyc, so a group may be only a fragment of its pathway.

- 2 H+ [cytosol] + 0.5 O2 [cytosol] + Ubiquinol-8 [cytosol] -> H2O [cytosol] + Ubiquinone-8 [cytosol] + 2 H+ [periplasm]. Cytochrome oxidase bd (ubiquinol-8: 2 protons) (periplasm), encoded by WP_044625005.1 and WP_044625006.1.
- Ubiquinone-8 [cytosol] + D-Glucose [periplasm] + H2O [periplasm] -> Ubiquinol-8 [cytosol] + D-Gluconate [periplasm] + H+ [periplasm]. Glucose dehydrogenase (ubiquinone-8 as acceptor) (periplasm), encoded by WP_044625189.1.
- L-Lactate + Ubiquinone-8 -> Pyruvate + Ubiquinol-8 in the cytosol. L-Lactate dehydrogenase (ubiquinone) (EC 1.1.2.3), encoded by WP_044625153.1.
- L-Lactate + Menaquinone 8 -> Menaquinol 8 + Pyruvate in the cytosol. L-Lactate dehydrogenase (menaquinone) (EC 1.1.2.3), encoded by WP_044625153.1.
- H+ + Menaquinone 8 + NADH -> Menaquinol 8 + NAD+ in the cytosol. NADH dehydrogenase (menaquinone-8 & 0 protons), encoded by WP_044626327.1.
- H+ + NADH + Ubiquinone-8 -> NAD+ + Ubiquinol-8 in the cytosol. NADH dehydrogenase (ubiquinone-8 ), encoded by WP_044626327.1.
- H+ + NADPH + Ubiquinone-8 -> NADP+ + Ubiquinol-8 in the cytosol. NADPH Quinone Reductase (Ubiquinone-8), encoded by WP_044625148.1 or WP_044626685.1.
- H+ + Menaquinone 8 + NADPH -> Menaquinol 8 + NADP+ in the cytosol. NADPH Quinone Reductase (Menaquinone-8), encoded by WP_044625148.1 or WP_044626685.1.
- 5 H+ + 3 NADH + Nitrite -> 2 H2O + 3 NAD+ + Ammonium in the cytosol. Nitrite Reductase (NADH) (EC 1.7.1.4), encoded by WP_044625379.1 and WP_044625380.1.
- H+ + NADPH + Oxidized thioredoxin -> NADP+ + Reduced thioredoxin in the cytosol. Thioredoxin reductase (NADPH) (EC 1.8.1.9), encoded by WP_044624759.1 or WP_044624979.1 or WP_044625121.1 or WP_044626577.1 or WP_044627642.1 or (WP_044624943.1 and WP_044627642.1) or (WP_044625275.1 and WP_044627642.1) or (WP_044625911.1 and WP_044627642.1).
- 2-Demethylmenaquinone 8 + H+ + NADH -> 2-Demethylmenaquinol 8 + NAD+ in the cytosol. NADH dehydrogenase (demethylmenaquinone-8 & 0 protons), encoded by WP_044626327.1.
- 2-Demethylmenaquinol 8 [cytosol] + H+ [extracellular space] + Trimethylamine N-oxide [extracellular space] -> 2-Demethylmenaquinone 8 [cytosol] + H2O [extracellular space] + Trimethylamine [extracellular space]. Trimethylamine N-oxide reductase (demethylmenaquinol 8), no gene assigned.
- 2-Demethylmenaquinone 8 + H+ + NADPH -> 2-Demethylmenaquinol 8 + NADP+ in the cytosol. NADPH Quinone Reductase (2-Demethylmenaquinone-8), encoded by WP_044625148.1 or WP_044626685.1.

Genes: WP_044625005.1, WP_044625006.1, WP_044625189.1, WP_044625153.1, WP_044626327.1, WP_044625148.1, WP_044626685.1, WP_044625379.1, WP_044625380.1, WP_044624759.1, WP_044624979.1, WP_044625121.1, WP_044626577.1, WP_044627642.1, WP_044624943.1, WP_044625275.1, WP_044625911.1

Subsystem: Oxidative Phosphorylation